CEN.PK113-7D (cdanielmachado/yeast_36_strains), a genome-scale metabolic model of Saccharomyces cerevisiae S288C: subsystems with one or two reactions
The model file names no subsystems; reactions are grouped by the subsystem or pathway that their identifiers have in BiGG, VMH, KEGG or MetaCyc, so a group may be only a fragment of its pathway.

1. 2 HydroxybutyrateNAD oxidoreductase, EC 1.1.1.27
   2 Hydroxybutyrate + NAD+ <=> 2-Oxobutanoate + H+ + NADH  (cytosol)
Subsystem: Propanoate metabolism

1. 4 Aminobenzoate mitochondrial transport via diffusion
   4-Aminobenzoate [cytosol] <=> 4-Aminobenzoate [extracellular space]
Subsystem: Transport of unknown mechanism

1. 2 aminoadipate transaminase, EC 2.6.1.39
   2 Oxoadipate + L-Glutamate <=> L 2 Aminoadipate + 2-Oxoglutarate  (cytosol)
Subsystem: Lysine metabolism

1. Acetyl Coa carboxylase  mitochondrial, EC 6.4.1.2
   Acetyl-CoA + ATP + Bicarbonate <=> ADP + H+ + Malonyl CoA + Phosphate  (mitochondria)
   Genes: HFA1
Subsystem: Fatty acid synthesis

1. N acetylglucosamine 6 phosphate synthase, EC 2.3.1.4
   Acetyl-CoA + D-Glucosamine 6-phosphate <=> N-Acetyl-D-glucosamine 6-phosphate + CoA + H+  (cytosol)
   Genes: GNA1
2. Phosphoacetylglucosamine mutase, EC 5.4.2.3
   N-Acetyl-D-glucosamine 6-phosphate <=> N-Acetyl-D-glucosamine 1-phosphate  (cytosol)
   Genes: PCM1
Subsystem: Aminosugars metabolism

1. Phosphoribosylaminoimidazole carboxylase, EC 4.1.1.21
   5-amino-1-(5-phospho-D-ribosyl)imidazole + CO2 <=> 5-amino-1-(5-phospho-D-ribosyl)imidazole-4-carboxylate + H+  (cytosol)
   Genes: ADE2
Subsystem: IMP Biosynthesis

1. D arabinose 1 dehydrogenase  NADP, EC 1.1.1.117
   D Arabinose + NADP+ => D Arabinono 1 4 lactone + H+ + NADPH  (cytosol)
   Genes: ARA1
2. D arabinono 1 4 lactone oxidase, EC 1.1.3.37
   D Arabinono 1 4 lactone + O2 <=> D erythro Ascorbate + Hydrogen peroxide  (cytosol)
   Genes: ALO1
Subsystem: Arabinose Metabolism

1. Arabinose reductase, EC 1.1.1.2, 1.1.1.21
   L-Arabinose + H+ + NADPH => L Arabinitol + NADP+  (cytosol)
   Genes: GRE3
2. Xylitol dehydrogenase  D xyulose forming, EC 1.1.1.14, 1.1.1.9
   NAD+ + Xylitol => H+ + NADH + D-Xylulose  (cytosol)
   Genes: XYL2
Subsystem: Pentose and glucuronate interconversions

1. L asparaginase  extracellular, EC 3.5.1.1, 3.5.1.38, 3.5.5.4
   L-Asparagine + H2O => L-Aspartate + Ammonium  (extracellular space)
   Genes: ASP3-2 or ASP3-4 or ASP3-3 or ASP3-1
Subsystem: Asparagine metabolism

1. ATP maintenance requirement, EC 3.6.1.15, 3.6.1.3, 3.6.1.5
   ATP + H2O => ADP + H+ + Phosphate  (cytosol)
2. Biomass SC5 notrace
   1.1348 1 3 beta D Glucan + 0.4588 L-Alanine + 0.046 AMP + 0.1607 L-Arginine + 0.1017 L-Asparagine + 0.2975 L-Aspartate + 59.276 ATP + 0.0447 CMP + 0.0066 L-Cysteine + 0.0036 DAMP + 0.0024 DCMP + 0.0024 DGMP + 0.0036 DTMP + 0.0007 Ergosterol + 0.1054 L-Glutamine + 0.3018 L-Glutamate + 0.2904 Glycine + 0.5185 Glycogen + 0.046 GMP + 59.276 H2O + 0.0663 L-Histidine + 0.1927 L-Isoleucine + 0.2964 L-Leucine + 0.2862 L-Lysine + 0.8079 Mannan + 0.0507 L-Methionine + 6e-06 Phosphatidate yeast specific + 6e-05 Phosphatidylcholine yeast specific + 4.5e-05 Phosphatidylethanolamine yeast specific + 0.1339 L-Phenylalanine + 0.1647 L-Proline + 1.7e-05 Phosphatidylserine yeast specific + 5.3e-05 Phosphatidyl 1D myo inositol yeast specific + 0.00099 Riboflavin + 0.1854 L-Serine + 0.02 Sulfate + 0.1914 L-Threonine + 0.0234 Trehalose + 6.6e-05 Triglyceride yeast specific + 0.0284 L-Tryptophan + 0.102 L-Tyrosine + 0.0599 UMP + 0.2646 L-Valine + 0.0015 Zymosterol => 59.276 ADP + 58.7 H+ + 59.305 Phosphate  (cytosol)
Subsystem: Biomass and maintenance functions

1. Biotin acetyl CoA carboxylase ligase, EC 6.2.1.11, 6.3.4.10, 6.3.4.11
   ATP + Biotin + H+ => Biotinyl 5 AMP + Diphosphate  (cytosol)
   Genes: BPL1
Subsystem: Biotin metabolism

1. R R  butanediol dehydrogenase, EC 1.1.1.4
   R R 2 3 Butanediol + NAD+ <=> R Acetoin + H+ + NADH  (cytosol)
   Genes: BDH1
2. HCO3 equilibration reaction, EC 4.2.1.1
   CO2 + H2O <=> H+ + Bicarbonate  (cytosol)
Subsystem: Butanoate metabolism

1. C s24 sterol reductase  endoplamic reticular, EC 1.3.1.71
   Ergosta 5 7 22 24 28 tetraen 3beta ol + H+ + NADPH => Ergosterol + NADP+  (endoplasmic reticulum)
   Genes: ERG4
Subsystem: Steroid biosynthesis

1. Catalase, EC 1.11.1.21, 1.11.1.6
   2 Hydrogen peroxide => 2 H2O + O2  (cytosol)
   Genes: CTT1
Subsystem: ROS Detoxification

1. Carnitine O acetyltransferase, EC 2.3.1.7
   Acetyl-CoA + L-Carnitine <=> O Acetylcarnitine + CoA  (cytosol)
   Genes: YAT1 or YAT2
Subsystem: Carnitine shuttle

1. CTP synthase  NH3, EC 6.3.4.2
   ATP + Ammonium + UTP => ADP + CTP + 2 H+ + Phosphate  (cytosol)
   Genes: URA7 or URA8
Subsystem: Nucleotide Metabolism

1. DCMP deaminase, EC 3.5.4.12
   DCMP + H2O + H+ <=> DUMP + Ammonium  (cytosol)
   Genes: DCD1
Subsystem: Pyrimidine metabolism

1. Formate dehydrogenase, EC 1.2.1.2
   Formate + NAD+ => CO2 + NADH  (cytosol)
   Genes: FDH2 or FDH1 or YPL276W
Subsystem: Methane metabolism

1. L glutamate 5 semialdehyde dehydratase  reversible  mitochondrial
   L-Glutamate 5-semialdehyde <=> 1-Pyrroline-5-carboxylate + H2O + H+  (mitochondria)
2. D1 pyrroline 5 carboxylate dehydrogenase  mitochondrial, EC 1.5.1.12
   L-Glutamate 5-semialdehyde + H2O + NADP+ => L-Glutamate + 2 H+ + NADPH  (mitochondria)
   Genes: PUT2
Subsystem: Proline Metabolism

1. Geranylgeranyltranstransferase, EC 2.5.1.81
   Geranylgeranyl diphosphate + Isopentenyl diphosphate => All trans Pentaprenyl diphosphate + Diphosphate  (cytosol)
Subsystem: Terpenoid backbone biosynthesis

1. Glucokinase, EC 2.7.1.2
   ATP + D-Glucose => ADP + Beta D glucose 6 phosphate + H+  (cytosol)
   Genes: GLK1
2. Glycine cleavage complex  lipoamide   mitochondrial, EC 1.8.1, 1.8.1.4
   Dihydrolipoamide + NAD+ => H+ + Lipoamide + NADH  (mitochondria)
   Genes: KGD1 and KGD2 and LPD1
Subsystem: GlycolysisGluconeogenesis

1. Glutathione peridoxase, EC 1.11.1.9
   2 Reduced glutathione + Hydrogen peroxide <=> Oxidized glutathione + 2 H2O  (cytosol)
   Genes: HYR1 or GRX1 or GRX2 or GPX2 or GPX1
2. Glutathione peroxidase  mitochondria, EC 1.11.1.9
   2 Reduced glutathione + Hydrogen peroxide <=> Oxidized glutathione + 2 H2O  (mitochondria)
   Genes: GRX5
Subsystem: Glutathione metabolism

1. HCO3 equilibrium reaction  nuclear, EC 4.2.1.1
   CO2 + H2O <=> H+ + Bicarbonate  (nucleus)
Subsystem: --

1. Itaconate  CoA ligase  ADP forming   mitochondrial, EC 6.2.1.5
   ATP + CoA + Itaconate <=> ADP + Itaconyl CoA + Phosphate  (mitochondria)
   Genes: LSC2 and LSC1
Subsystem: C5-Branched dibasic acid metabolism

1. NAPRTase (rev), EC 2.4.2.11
   H+ + Nicotinate + 5-Phospho-alpha-D-ribose 1-diphosphate => Nicotinate D-ribonucleotide + Diphosphate  (cytosol)
   Genes: NPT1
Subsystem: Nicotinate and nicotinamide metabolism

1. Pyruvate carboxylase, EC 6.4.1.1
   ATP + Bicarbonate + Pyruvate => ADP + H+ + Oxaloacetate + Phosphate  (cytosol)
   Genes: PYC1 or PYC2
Subsystem: TCA cycle

1. Phenylpyruvate decarboxylase, EC 4.1.1.-, 4.1.1.43
   H+ + Phenylpyruvate => CO2 + Phenylacetaldehyde  (cytosol)
   Genes: PDC6 or PDC1 or PDC5 or ARO10
Subsystem: Aromatic Compounds Degradation, Phenylacetyl CoA Catabolom

1. Pyridoxine oxidase, EC 1.1.3.12, 1.4.3.5
   O2 + Pyridoxine <=> Hydrogen peroxide + Pyridoxal  (cytosol)
   Genes: PDX3
Subsystem: Vitamin B6 metabolism

1. Pyridoxal oxidase, EC 1.4.3.5
   2 H2O + Ammonium + 0.5 O2 + Pyridoxal <=> 2 Hydrogen peroxide + Pyridoxamine  (cytosol)
   Genes: PDX3
Subsystem: Pyridoxine Metabolism

1. Pyruvate peroxisomal transport via proton symport
   H+ [cytosol] + Pyruvate [cytosol] <=> H+ [peroxisome/glyoxysome] + Pyruvate [peroxisome/glyoxysome]
Subsystem: D-Alanine metabolism

1. Hydrogen peroxide reductase (thioredoxin), EC 1.11.1.15, 1.11.1.16
   Hydrogen peroxide + Reduced thioredoxin => 2 H2O + Oxidized thioredoxin  (cytosol)
   Genes: (TRX1 and TSA2) or (TRX2 and TSA2)
Subsystem: Cofactor and Prosthetic Group Metabolism

1. Xylose reductase, EC 1.1.1.21, 1.1.1.307
   H+ + NADPH + D-Xylose => NADP+ + Xylitol  (cytosol)
   Genes: GRE3
Subsystem: Xylose Metabolism